# Glycerophospholipid metabolism - Chlamydia psittaci MN
KEGG pathway cpsi00564
Organism: Chlamydia psittaci MN (Prokaryotes > Bacteria > Chlamydiota > Chlamydia)
The steps and any description are KEGG's general ones. This genome's genes are matched to them by orthology.
Class: Metabolism > Lipid metabolism

Phosphatidylethanolamine (PE) biosynthesis, PA => PS => PE (module M00093, complete in this genome):
(1) Phosphatidate => CDP-diacylglycerol. CTP + Phosphatidate <=> Diphosphate + CDP-diacylglycerol (R01799, EC 2.7.7.41). Catalysed by phosphatidate cytidylyltransferase: B599_0198.
(2) CDP-diacylglycerol => Phosphatidylserine. CDP-diacylglycerol + L-Serine <=> CMP + Phosphatidylserine (R01800, EC 2.7.8.8). Catalysed by CDP-diacylglycerol---serine O-phosphatidyltransferase: B599_0833.
(3) Phosphatidylserine => Phosphatidylethanolamine. Phosphatidylserine <=> Phosphatidylethanolamine + CO2 (R02055, EC 4.1.1.65). Catalysed by phosphatidylserine decarboxylase: psd (B599_0993).

Further reactions:
sn-Glycerol 3-phosphate <=> Glycerone phosphate. sn-Glycerol 3-phosphate + NAD+ <=> Glycerone phosphate + NADH + H+ (R00842, EC 1.1.1.94). Catalysed by glycerol-3-phosphate dehydrogenase (NAD(P)+): B599_0976.
1-Acyl-sn-glycerol 3-phosphate => Phosphatidate. Phosphatidate + CoA <=> 1-Acyl-sn-glycerol 3-phosphate + Acyl-CoA (R02241, EC 2.3.1.51). Catalysed by 1-acyl-sn-glycerol-3-phosphate acyltransferase: B599_0899, B599_0196.
sn-Glycerol 3-phosphate <=> Glycerone phosphate. sn-Glycerol 3-phosphate + NADP+ <=> Glycerone phosphate + NADPH + H+ (R00844, EC 1.1.1.94). Catalysed by glycerol-3-phosphate dehydrogenase (NAD(P)+): B599_0976.
sn-Glycerol 3-phosphate => 1-Acyl-sn-glycerol 3-phosphate. sn-Glycerol 3-phosphate + Acyl-CoA <=> 1-Acyl-sn-glycerol 3-phosphate + CoA (R00851, EC 2.3.1.15). Catalysed by glycerol-3-phosphate O-acyltransferase: B599_0866.
CDP-diacylglycerol => Phosphatidylglycerophosphate. CDP-diacylglycerol + sn-Glycerol 3-phosphate <=> CMP + Phosphatidylglycerophosphate (R01801, EC 2.7.8.5). Catalysed by CDP-diacylglycerol---glycerol-3-phosphate 3-phosphatidyltransferase: B599_0878, B599_0142.

Compounds on the reference map, across all species:
Acyl-CoA; L-Serine; Acetaldehyde; sn-Glycerol 3-phosphate; Glycerone phosphate; Choline; Phosphatidylcholine; Ethanolamine; CDP-diacylglycerol; CDP-choline; Phosphatidylglycerol; Ethanolamine phosphate; Phosphatidylethanolamine; Phosphatidate; CDP-glycerol; CDP-ethanolamine; Choline phosphate; sn-Glycerol 1-phosphate; 1,2-Diacyl-sn-glycerol; sn-Glycero-3-phosphocholine; 1-Acyl-sn-glycerol 3-phosphate; 1-Phosphatidyl-D-myo-inositol; N-Methylethanolamine phosphate; sn-Glycero-3-phosphoethanolamine; Phosphatidyl-N-methylethanolamine; Acetylcholine; Phosphatidylserine; Acylglycerone phosphate; 1-Acylglycerophosphoinositol; L-Serine-phosphoethanolamine; Phosphatidylglycerophosphate; 2-Acyl-sn-glycerol 3-phosphate; 1-Acyl-sn-glycero-3-phosphocholine; 2-Acyl-sn-glycero-3-phosphocholine; Phosphatidyl-N-dimethylethanolamine; 1-Acyl-sn-glycero-3-phosphoethanolamine; 3-(O-Geranylgeranyl)-sn-glycerol 1-phosphate; 2,3-Bis-(O-geranylgeranyl)-sn-glycerol 1-phosphate; 2-Acyl-sn-glycero-3-phosphoethanolamine; 2-Acyl-sn-glycero-3-phosphoserine; Aminoacyl-phosphatidylglycerol; Cardiolipin; Triethanolamine; Diethanolamine; Phosphodimethylethanolamine; CDP-2,3-bis-(O-geranylgeranyl)-sn-glycerol; 1-Acyl-sn-glycero-3-phosphoserine; 1-Acyl-sn-glycero-3-phosphoglycerol; Monolysocardiolipin; Diacylglycerylhomoserine; Diacylglyceryl-N,N,N-trimethylhomoserine; 2,3-Bis-(O-geranylgeranyl)-sn-glycero-1-phospho-L-serine; 2,3-Bis-(O-phytanyl)-sn-glycerol 1-phosphate; Heptaprenylglyceryl phosphate; Heptaprenylglycerol; Diacetylheptaprenylglycerol

Modules complete in this genome:
Phosphatidylethanolamine (PE) biosynthesis, PA => PS => PE (M00093)

Related pathways:
Glycolysis / Gluconeogenesis; Glycine, serine and threonine metabolism; Glycerolipid metabolism; Pyruvate metabolism
